A KEGG organism pathway
Organism: Roseinatronobacter sp. S2 (Prokaryotes > Bacteria > Alphaproteobacteria > Roseinatronobacter)
Derived from the reference map by orthology, which does not show that the pathway is active here.

[Reaction sequence 1]
1) Acetyl-CoA <=> Acetoacetyl-CoA. 2 Acetyl-CoA <=> CoA + Acetoacetyl-CoA (R00238, EC 2.3.1.9). Catalysed by acetyl-CoA C-acetyltransferase: P8S53_01630, P8S53_01650, P8S53_07455, bktB (P8S53_08985), P8S53_17635, P8S53_18380.
2) Acetoacetyl-CoA <=> (R)-3-Hydroxybutanoyl-CoA. (R)-3-Hydroxybutanoyl-CoA + NADP+ <=> Acetoacetyl-CoA + NADPH + H+ (R01977, EC 1.1.1.36). Catalysed by acetoacetyl-CoA reductase: phbB (P8S53_01625).
3) (R)-3-Hydroxybutanoyl-CoA <=> Crotonoyl-CoA. (R)-3-Hydroxybutanoyl-CoA <=> Crotonoyl-CoA + H2O (R03027, EC 4.2.1.55). Catalysed by 3-hydroxybutyryl-CoA dehydratase: P8S53_10730.
4) Crotonoyl-CoA => (2S)-Ethylmalonyl-CoA. (2S)-Ethylmalonyl-CoA + NADP+ <=> Crotonoyl-CoA + CO2 + NADPH + H+ (R09291, EC 1.3.1.85). Catalysed by crotonyl-CoA carboxylase/reductase: ccrA (P8S53_10200).
5) (2S)-Ethylmalonyl-CoA <=> (2R)-Ethylmalonyl-CoA (R09979, EC 5.1.99.1). Catalysed by methylmalonyl-CoA/ethylmalonyl-CoA epimerase: mce (P8S53_15625).
6) (2R)-Ethylmalonyl-CoA <=> (2S)-Methylsuccinyl-CoA (R09292, EC 5.4.99.63). Catalysed by ethylmalonyl-CoA mutase: P8S53_09415.
7) (2S)-Methylsuccinyl-CoA => 2-Methylfumaryl-CoA. (2S)-Methylsuccinyl-CoA + Electron-transferring flavoprotein <=> 2-Methylfumaryl-CoA + Reduced electron-transferring flavoprotein (R09293, EC 1.3.8.12). Catalysed by (2S)-methylsuccinyl-CoA dehydrogenase: P8S53_11360.
8) 2-Methylfumaryl-CoA <=> L-erythro-3-Methylmalyl-CoA. L-erythro-3-Methylmalyl-CoA <=> 2-Methylfumaryl-CoA + H2O (R05076, EC 4.2.1.148). Catalysed by 2-methylfumaryl-CoA hydratase: P8S53_11210.
9) L-erythro-3-Methylmalyl-CoA <=> Propanoyl-CoA + Glyoxylate. Propanoyl-CoA + Glyoxylate <=> L-erythro-3-Methylmalyl-CoA (R00934, EC 4.1.3.24). Catalysed by malyl-CoA/(S)-citramalyl-CoA lyase: P8S53_01310.
10) Glyoxylate <=> L-Malyl-CoA. L-Malyl-CoA <=> Acetyl-CoA + Glyoxylate (R00473, EC 4.1.3.24). Catalysed by malyl-CoA/(S)-citramalyl-CoA lyase: P8S53_01310.
11) L-Malyl-CoA => (S)-Malate. L-Malyl-CoA + H2O <=> (S)-Malate + CoA (R10612, EC 3.1.2.30). Catalysed by (3S)-malyl-CoA thioesterase: P8S53_11195.
12) From the product of step 9: Propanoyl-CoA => (S)-Methylmalonyl-CoA. ATP + Propanoyl-CoA + HCO3- <=> ADP + Orthophosphate + (S)-Methylmalonyl-CoA (R01859, EC 6.4.1.3). Catalysed by propionyl-CoA carboxylase alpha subunit: P8S53_10040; propionyl-CoA carboxylase beta subunit: P8S53_10015.
13) (S)-Methylmalonyl-CoA => (R)-Methylmalonyl-CoA. (R)-Methylmalonyl-CoA <=> (S)-Methylmalonyl-CoA (R02765, EC 5.1.99.1). Catalysed by methylmalonyl-CoA/ethylmalonyl-CoA epimerase: mce.
14) (R)-Methylmalonyl-CoA <=> Succinyl-CoA (R00833, EC 5.4.99.2). Catalysed by methylmalonyl-CoA mutase: scpA (P8S53_10055).

[Reaction sequence 2]
1) alpha-D-Glucose => alpha-D-Glucose 6-phosphate. ATP + alpha-D-Glucose <=> ADP + alpha-D-Glucose 6-phosphate (R01786, EC 2.7.1.2). Catalysed by glucokinase: P8S53_07595.
2) alpha-D-Glucose 6-phosphate <=> D-Fructose 6-phosphate (R13199, EC 5.3.1.9). Catalysed by glucose-6-phosphate isomerase: pgi (P8S53_11015).
3) D-Fructose 6-phosphate => D-Fructose 1,6-bisphosphate. ATP + D-Fructose 6-phosphate <=> ADP + D-Fructose 1,6-bisphosphate (R00756, EC 2.7.1.11). Catalysed by 6-phosphofructokinase 2: P8S53_12060.
4) D-Fructose 1,6-bisphosphate <=> Glycerone phosphate + D-Glyceraldehyde 3-phosphate (R01068, EC 4.1.2.13). Catalysed by fructose-bisphosphate aldolase, class II: fba (P8S53_18460); fructose-bisphosphate aldolase, class I: P8S53_09965.
5) Glycerone phosphate <=> D-Glyceraldehyde 3-phosphate. D-Glyceraldehyde 3-phosphate <=> Glycerone phosphate (R01015, EC 5.3.1.1). Catalysed by triosephosphate isomerase (TIM): tpiA (P8S53_12695).
6) D-Glyceraldehyde 3-phosphate <=> 3-Phospho-D-glyceroyl phosphate. D-Glyceraldehyde 3-phosphate + Orthophosphate + NAD+ <=> 3-Phospho-D-glyceroyl phosphate + NADH + H+ (R01061, EC 1.2.1.12). Catalysed by glyceraldehyde 3-phosphate dehydrogenase (phosphorylating): P8S53_08555, gap (P8S53_14405), gap (P8S53_14415).
7) 3-Phospho-D-glyceroyl phosphate <=> 3-Phospho-D-glycerate. ATP + 3-Phospho-D-glycerate <=> ADP + 3-Phospho-D-glyceroyl phosphate (R01512, EC 2.7.2.3). Catalysed by phosphoglycerate kinase: P8S53_11070.
8) 3-Phospho-D-glycerate <=> 2-Phospho-D-glycerate. 2-Phospho-D-glycerate <=> 3-Phospho-D-glycerate (R01518, EC 5.4.2.12). Catalysed by 2,3-bisphosphoglycerate-independent phosphoglycerate mutase: gpmI (P8S53_06670).
9) 2-Phospho-D-glycerate <=> Phosphoenolpyruvate. 2-Phospho-D-glycerate <=> Phosphoenolpyruvate + H2O (R00658, EC 4.2.1.11). Catalysed by enolase 1/2/3: eno (P8S53_03295).
10) Phosphoenolpyruvate => Pyruvate. ATP + Pyruvate <=> ADP + Phosphoenolpyruvate (R00200, EC 2.7.1.40). Catalysed by pyruvate kinase: pyk (P8S53_01340).

[Reaction sequence 3]
1) Acetyl-CoA + Oxaloacetate <=> Citrate. Citrate + CoA <=> Acetyl-CoA + H2O + Oxaloacetate (R00351, EC 2.3.3.1). Catalysed by citrate synthase: P8S53_06805.
2) Citrate => Isocitrate. Citrate <=> cis-Aconitate + H2O (R01325, EC 4.2.1.3). Catalysed by aconitate hydratase: acnA (P8S53_08010). Then: Isocitrate <=> cis-Aconitate + H2O (R01900, EC 4.2.1.3). Catalysed by aconitate hydratase: acnA. Alternatively: Citrate <=> Isocitrate (R01324, EC 4.2.1.3). Catalysed by aconitate hydratase: acnA.
3) Isocitrate => 2-Oxoglutarate. Isocitrate + NADP+ <=> Oxalosuccinate + NADPH + H+ (R01899, EC 1.1.1.42). Catalysed by isocitrate dehydrogenase: P8S53_14300. Then: Oxalosuccinate <=> 2-Oxoglutarate + CO2 (R00268, EC 1.1.1.42). Catalysed by isocitrate dehydrogenase: P8S53_14300. Alternatively: Isocitrate + NADP+ <=> 2-Oxoglutarate + CO2 + NADPH + H+ (R00267, EC 1.1.1.42). Catalysed by isocitrate dehydrogenase: P8S53_14300.
4) 2-Oxoglutarate + Enzyme N6-(lipoyl)lysine => [Dihydrolipoyllysine-residue succinyltransferase] S-succinyldihydrolipoyllysine. 2-Oxoglutarate + Thiamin diphosphate <=> 3-Carboxy-1-hydroxypropyl-ThPP + CO2 (R00621, EC 1.2.4.2). Catalysed by 2-oxoglutarate dehydrogenase E1 component: P8S53_09075. Then: 3-Carboxy-1-hydroxypropyl-ThPP + Enzyme N6-(lipoyl)lysine <=> [Dihydrolipoyllysine-residue succinyltransferase] S-succinyldihydrolipoyllysine + Thiamin diphosphate (R03316, EC 1.2.4.2). Catalysed by 2-oxoglutarate dehydrogenase E1 component: P8S53_09075. Alternatively: 2-Oxoglutarate + Enzyme N6-(lipoyl)lysine <=> [Dihydrolipoyllysine-residue succinyltransferase] S-succinyldihydrolipoyllysine + CO2 (R01700, EC 1.2.4.2). Catalysed by 2-oxoglutarate dehydrogenase E1 component: P8S53_09075.
5) [Dihydrolipoyllysine-residue succinyltransferase] S-succinyldihydrolipoyllysine => Succinyl-CoA + Enzyme N6-(dihydrolipoyl)lysine. Succinyl-CoA + Enzyme N6-(dihydrolipoyl)lysine <=> CoA + [Dihydrolipoyllysine-residue succinyltransferase] S-succinyldihydrolipoyllysine (R02570, EC 2.3.1.61). Catalysed by 2-oxoglutarate dehydrogenase E2 component (dihydrolipoamide succinyltransferase): odhB (P8S53_09080).
6) Enzyme N6-(dihydrolipoyl)lysine => Enzyme N6-(lipoyl)lysine. Enzyme N6-(dihydrolipoyl)lysine + NAD+ <=> Enzyme N6-(lipoyl)lysine + NADH + H+ (R07618, EC 1.8.1.4). Catalysed by dihydrolipoyl dehydrogenase: lpdA (P8S53_07675), lpdA (P8S53_09095), lpdA (P8S53_18220).
7) Succinyl-CoA <=> Succinate. ATP + Succinate + CoA <=> ADP + Orthophosphate + Succinyl-CoA (R00405, EC 6.2.1.5). Catalysed by succinyl-CoA synthetase alpha subunit: sucD (P8S53_09065); succinyl-CoA synthetase beta subunit: sucC (P8S53_09055).
8) Succinate <=> Fumarate. Quinone + Succinate <=> Hydroquinone + Fumarate (R02164, EC 1.3.5.1). Catalysed by succinate dehydrogenase flavoprotein subunit: sdhA (P8S53_11225); succinate dehydrogenase iron-sulfur subunit: P8S53_11235; succinate dehydrogenase cytochrome b subunit: sdhC (P8S53_11215); succinate dehydrogenase membrane anchor subunit: sdhD (P8S53_11220).
9) Fumarate <=> (S)-Malate. (S)-Malate <=> Fumarate + H2O (R01082, EC 4.2.1.2). Catalysed by fumarate hydratase, class II: fumC (P8S53_07160).
10) (S)-Malate <=> Oxaloacetate. (S)-Malate + NAD+ <=> Oxaloacetate + NADH + H+ (R00342, EC 1.1.1.37). Catalysed by malate dehydrogenase: mdh (P8S53_09050).

[Reaction sequence 4]
1) D-Fructose 6-phosphate + D-Glyceraldehyde 3-phosphate <=> D-Erythrose 4-phosphate + D-Xylulose 5-phosphate (R01067, EC 2.2.1.1). Catalysed by transketolase: tkt (P8S53_07830), tkt (P8S53_18470).
2) D-Erythrose 4-phosphate + D-Fructose 6-phosphate <=> Sedoheptulose 7-phosphate + D-Glyceraldehyde 3-phosphate. Sedoheptulose 7-phosphate + D-Glyceraldehyde 3-phosphate <=> D-Erythrose 4-phosphate + D-Fructose 6-phosphate (R08575, EC 2.2.1.2). Catalysed by transaldolase: fsa (P8S53_00880).
3) Sedoheptulose 7-phosphate + D-Glyceraldehyde 3-phosphate <=> D-Ribose 5-phosphate + D-Xylulose 5-phosphate (R01641, EC 2.2.1.1). Catalysed by transketolase: tkt.
4) D-Xylulose 5-phosphate <=> D-Ribulose 5-phosphate. D-Ribulose 5-phosphate <=> D-Xylulose 5-phosphate (R01529, EC 5.1.3.1). Catalysed by ribulose-phosphate 3-epimerase: rpe (P8S53_14380).
5) D-Ribulose 5-phosphate <=> D-Ribose 5-phosphate. D-Ribose 5-phosphate <=> D-Ribulose 5-phosphate (R01056, EC 5.3.1.6). Catalysed by ribose 5-phosphate isomerase A: rpiA (P8S53_12790); ribose 5-phosphate isomerase B: rpiB (P8S53_16995).

[Reaction sequence 5]
1) beta-D-Glucose 6-phosphate => D-Glucono-1,5-lactone 6-phosphate. beta-D-Glucose 6-phosphate + NADP+ <=> D-Glucono-1,5-lactone 6-phosphate + NADPH + H+ (R02736, EC 1.1.1.363, 1.1.1.49). Catalysed by glucose-6-phosphate 1-dehydrogenase: zwf (P8S53_11025).
2) D-Glucono-1,5-lactone 6-phosphate => 6-Phospho-D-gluconate. D-Glucono-1,5-lactone 6-phosphate + H2O <=> 6-Phospho-D-gluconate (R02035, EC 3.1.1.31). Catalysed by 6-phosphogluconolactonase: pgl (P8S53_11020).
3) 6-Phospho-D-gluconate => 2-Dehydro-3-deoxy-6-phospho-D-gluconate. 6-Phospho-D-gluconate <=> 2-Dehydro-3-deoxy-6-phospho-D-gluconate + H2O (R02036, EC 4.2.1.12). Catalysed by phosphogluconate dehydratase: edd (P8S53_08285).
4) 2-Dehydro-3-deoxy-6-phospho-D-gluconate <=> D-Glyceraldehyde 3-phosphate + Pyruvate (R05605, EC 4.1.2.14). Catalysed by 2-dehydro-3-deoxyphosphogluconate aldolase / (4S)-4-hydroxy-2-oxoglutarate aldolase: eda (P8S53_06415).

[Reaction sequence 6]
1) Glycine + Lipoylprotein <=> [Protein]-S8-aminomethyldihydrolipoyllysine + CO2 (R03425, EC 1.4.4.2). Catalysed by glycine cleavage system P protein (glycine dehydrogenase): gcvP (P8S53_09525).
2) [Protein]-S8-aminomethyldihydrolipoyllysine + Tetrahydrofolate <=> Dihydrolipoylprotein + 5,10-Methylenetetrahydrofolate + Ammonia (R04125, EC 2.1.2.10). Catalysed by glycine cleavage system T protein (aminomethyltransferase): gcvT (P8S53_09515).
3) Dihydrolipoylprotein => Lipoylprotein. Dihydrolipoylprotein + NAD+ <=> Lipoylprotein + NADH + H+ (R03815, EC 1.8.1.4). Catalysed by dihydrolipoyl dehydrogenase: lpdA.
4) From the substrate of step 2: Glycine + Tetrahydrofolate => Ammonia + 5,10-Methylenetetrahydrofolate. Glycine + Tetrahydrofolate + NAD+ <=> 5,10-Methylenetetrahydrofolate + Ammonia + CO2 + NADH + H+ (R01221, EC 1.4.1.27). Catalysed by glycine cleavage system P protein (glycine dehydrogenase): gcvP; dihydrolipoyl dehydrogenase: lpdA; glycine cleavage system T protein (aminomethyltransferase): gcvT; glycine cleavage system H protein: gcvH (P8S53_09520).

[Reaction sequence 7]
1) 3-Phospho-D-glycerate => 3-Phosphonooxypyruvate. 3-Phospho-D-glycerate + NAD+ <=> 3-Phosphonooxypyruvate + NADH + H+ (R01513, EC 1.1.1.95). Catalysed by D-3-phosphoglycerate dehydrogenase / 2-oxoglutarate reductase: serA (P8S53_02145), P8S53_18045.
2) 3-Phosphonooxypyruvate => O-Phospho-L-serine. O-Phospho-L-serine + 2-Oxoglutarate <=> 3-Phosphonooxypyruvate + L-Glutamate (R04173, EC 2.6.1.52). Catalysed by phosphoserine aminotransferase: P8S53_02140.
3) O-Phospho-L-serine => L-Serine. O-Phospho-L-serine + H2O <=> L-Serine + Orthophosphate (R00582, EC 3.1.3.3). Catalysed by phosphoserine phosphatase: serB (P8S53_02135).

[Reaction sequence 8 (genes listed for only part of it)]
1) CO2 + D-Ribulose 1,5-bisphosphate => 3-Phospho-D-glycerate. Reaction R00024. No gene is listed for this step.
2) 3-Phospho-D-glycerate <=> 3-Phospho-D-glyceroyl phosphate. Reaction R01512 (P8S53_11070), as in step 7 of reaction sequence 2.
3) 3-Phospho-D-glyceroyl phosphate <=> D-Glyceraldehyde 3-phosphate. Reaction R01061 (P8S53_08555, gap), as in step 6 of reaction sequence 2.
4) D-Glyceraldehyde 3-phosphate <=> Glycerone phosphate. Reaction R01015 (tpiA), as in step 5 of reaction sequence 2.
5) D-Glyceraldehyde 3-phosphate + Glycerone phosphate <=> D-Fructose 1,6-bisphosphate. Reaction R01068 (fba, P8S53_09965), as in step 4 of reaction sequence 2.
6) D-Fructose 1,6-bisphosphate => D-Fructose 6-phosphate. D-Fructose 1,6-bisphosphate + H2O <=> D-Fructose 6-phosphate + Orthophosphate (R00762, EC 3.1.3.11). Catalysed by fructose-1,6-bisphosphatase I: P8S53_18465; fructose-1,6-bisphosphatase II / sedoheptulose-1,7-bisphosphatase: glpX (P8S53_04365).
7) D-Fructose 6-phosphate + D-Glyceraldehyde 3-phosphate <=> D-Erythrose 4-phosphate + D-Xylulose 5-phosphate. Reaction R01067 (tkt), as in step 1 of reaction sequence 4.
8) D-Erythrose 4-phosphate + Glycerone phosphate => Sedoheptulose 1,7-bisphosphate. Sedoheptulose 1,7-bisphosphate <=> Glycerone phosphate + D-Erythrose 4-phosphate (R01829, EC 4.1.2.13). Catalysed by fructose-bisphosphate aldolase, class II: fba; fructose-bisphosphate aldolase, class I: P8S53_09965.
9) From the product of step 7: D-Erythrose 4-phosphate + D-Fructose 6-phosphate <=> Sedoheptulose 7-phosphate + D-Glyceraldehyde 3-phosphate. Reaction R08575 (fsa), as in step 2 of reaction sequence 4.
10) From the product of step 8: Sedoheptulose 1,7-bisphosphate => Sedoheptulose 7-phosphate. Sedoheptulose 1,7-bisphosphate + H2O <=> Sedoheptulose 7-phosphate + Orthophosphate (R01845, EC 3.1.3.11, 3.1.3.37). Catalysed by fructose-1,6-bisphosphatase II / sedoheptulose-1,7-bisphosphatase: glpX.
11) Sedoheptulose 7-phosphate + D-Glyceraldehyde 3-phosphate <=> D-Ribose 5-phosphate + D-Xylulose 5-phosphate. Reaction R01641 (tkt), as in step 3 of reaction sequence 4.
12) D-Ribose 5-phosphate <=> D-Ribulose 5-phosphate. Reaction R01056 (rpiA, rpiB), as in step 5 of reaction sequence 4.
13) From the product of step 11: D-Xylulose 5-phosphate <=> D-Ribulose 5-phosphate. Reaction R01529 (rpe), as in step 4 of reaction sequence 4.
14) D-Ribulose 5-phosphate => D-Ribulose 1,5-bisphosphate. Reaction R01523. No gene is listed for this step.

[Reaction sequence 9 (genes listed for only part of it)]
1) Acetyl-CoA => Malonyl-CoA. ATP + Acetyl-CoA + HCO3- <=> ADP + Orthophosphate + Malonyl-CoA (R00742, EC 6.4.1.2). Catalysed by acetyl-CoA carboxylase, biotin carboxylase subunit: accC (P8S53_14895); acetyl-CoA carboxylase carboxyl transferase subunit alpha: P8S53_13175; acetyl-CoA carboxylase carboxyl transferase subunit beta: accD (P8S53_13110); acetyl-CoA carboxylase biotin carboxyl carrier protein: accB (P8S53_14890).
2) Malonyl-CoA => 3-Oxopropanoate. Reaction R00740. No gene is listed for this step.
3) 3-Oxopropanoate => 3-Hydroxypropanoate. Reaction R09289. No gene is listed for this step.
4) 3-Hydroxypropanoate => 3-Hydroxypropionyl-CoA. Reaction R09286. No gene is listed for this step.
5) 3-Hydroxypropionyl-CoA => Propenoyl-CoA. 3-Hydroxypropionyl-CoA <=> Propenoyl-CoA + H2O (R03045, EC 4.2.1.17). Catalysed by 3-hydroxyacyl-CoA dehydrogenase / enoyl-CoA hydratase / 3-hydroxybutyryl-CoA epimerase: P8S53_07460, P8S53_18385.
6) Propenoyl-CoA => Propanoyl-CoA. Reaction R00919. No gene is listed for this step.
7) Propanoyl-CoA => (S)-Methylmalonyl-CoA. Reaction R01859 (P8S53_10040, P8S53_10015), as in step 12 of reaction sequence 1.
8) (S)-Methylmalonyl-CoA => (R)-Methylmalonyl-CoA. Reaction R02765 (mce), as in step 13 of reaction sequence 1.
9) (R)-Methylmalonyl-CoA => Succinyl-CoA. Reaction R00833 (scpA), as in step 14 of reaction sequence 1.
10) Succinyl-CoA <=> Succinate. Reaction R00406. No gene is listed for this step.
11) Succinate <=> Fumarate. Reaction R02164 (sdhA, P8S53_11235, sdhC, sdhD), as in step 8 of reaction sequence 3.
12) Fumarate <=> (S)-Malate. Reaction R01082 (fumC), as in step 9 of reaction sequence 3.
13) (S)-Malate <=> L-Malyl-CoA. Reaction R00406. No gene is listed for this step.
14) L-Malyl-CoA <=> Acetyl-CoA + Glyoxylate. Reaction R00473 (P8S53_01310), as in step 10 of reaction sequence 1.
15) From the product of step 6: Propanoyl-CoA <=> L-erythro-3-Methylmalyl-CoA. Reaction R00934 (P8S53_01310), as in step 9 of reaction sequence 1.
16) L-erythro-3-Methylmalyl-CoA <=> 2-Methylfumaryl-CoA. Reaction R05076 (P8S53_11210), as in step 8 of reaction sequence 1.
17) 2-Methylfumaryl-CoA => 3-Methylfumaryl-CoA. Reaction R09283. No gene is listed for this step.
18) 3-Methylfumaryl-CoA => (3S)-Citramalyl-CoA. Reaction R09282. No gene is listed for this step.
19) (3S)-Citramalyl-CoA <=> Acetyl-CoA + Pyruvate (R00237, EC 4.1.3.25). Catalysed by malyl-CoA/(S)-citramalyl-CoA lyase: P8S53_01310.

[Reaction sequence 10 (genes listed for only part of it)]
1) Glycine => L-Serine. 5,10-Methylenetetrahydrofolate + Glycine + H2O <=> Tetrahydrofolate + L-Serine (R00945, EC 2.1.2.1). Catalysed by glycine hydroxymethyltransferase: glyA (P8S53_07820).
2) L-Serine => Hydroxypyruvate. Reaction R00588. No gene is listed for this step.
3) Hydroxypyruvate => D-Glycerate. Reaction R01388. No gene is listed for this step.
4) D-Glycerate => 2-Phospho-D-glycerate. D-Glycerate + ATP <=> 2-Phospho-D-glycerate + ADP (R08572, EC 2.7.1.165). Catalysed by glycerate 2-kinase: P8S53_08785.
5) 2-Phospho-D-glycerate <=> Phosphoenolpyruvate. Reaction R00658 (eno), as in step 9 of reaction sequence 2.
6) Phosphoenolpyruvate => Oxaloacetate. Reaction R00345. No gene is listed for this step.
7) Oxaloacetate <=> (S)-Malate. Reaction R00342 (mdh), as in step 10 of reaction sequence 3.
8) (S)-Malate => L-Malyl-CoA. Reaction R01256. No gene is listed for this step.
9) L-Malyl-CoA <=> Glyoxylate. Reaction R00473 (P8S53_01310), as in step 10 of reaction sequence 1.
10) Glyoxylate => Glycine. Reaction R00588. No gene is listed for this step.

[Further reactions]
* Crotonoyl-CoA <=> (S)-3-Hydroxybutanoyl-CoA. (S)-3-Hydroxybutanoyl-CoA <=> Crotonoyl-CoA + H2O (R03026, EC 4.2.1.150, 4.2.1.17). Catalysed by short-chain-enoyl-CoA hydratase: P8S53_03235; 3-hydroxyacyl-CoA dehydrogenase / enoyl-CoA hydratase / 3-hydroxybutyryl-CoA epimerase: P8S53_07460, P8S53_18385.
* (S)-3-Hydroxybutanoyl-CoA <=> Acetoacetyl-CoA. (S)-3-Hydroxybutanoyl-CoA + NAD+ <=> Acetoacetyl-CoA + NADH + H+ (R01975, EC 1.1.1.35). Catalysed by 3-hydroxyacyl-CoA dehydrogenase / enoyl-CoA hydratase / 3-hydroxybutyryl-CoA epimerase: P8S53_07460, P8S53_18385; 3-hydroxyacyl-CoA dehydrogenase: P8S53_18180.
* Pyruvate => Phosphoenolpyruvate. ATP + Pyruvate + Orthophosphate <=> AMP + Phosphoenolpyruvate + Diphosphate (R00206, EC 2.7.9.1). Catalysed by pyruvate, orthophosphate dikinase: P8S53_12030.
* Pyruvate => Oxaloacetate. ATP + Pyruvate + HCO3- <=> ADP + Orthophosphate + Oxaloacetate (R00344, EC 6.4.1.1). Catalysed by pyruvate carboxylase: P8S53_13560.
* Hydrogen peroxide => Oxygen. 2 Hydrogen peroxide <=> Oxygen + 2 H2O (R00009, EC 1.11.1.6). Catalysed by catalase: P8S53_18745.
* beta-D-Glucose 6-phosphate => D-Glucono-1,5-lactone 6-phosphate. beta-D-Glucose 6-phosphate + NAD+ <=> D-Glucono-1,5-lactone 6-phosphate + NADH + H+ (R10907, EC 1.1.1.363). Catalysed by glucose-6-phosphate 1-dehydrogenase: zwf.
* Acetate <=> Acetyl phosphate. ATP + Acetate <=> ADP + Acetyl phosphate (R00315, EC 2.7.2.1). Catalysed by acetate kinase: P8S53_10065.
* Acetate => Acetyl-CoA. ATP + Acetate + CoA <=> AMP + Diphosphate + Acetyl-CoA (R00235, EC 6.2.1.1). Catalysed by acetyl-CoA synthetase: acs (P8S53_07270).
* Formate + Tetrahydrofolate => 10-Formyltetrahydrofolate. Tetrahydrofolate + Formate + ATP <=> ADP + Orthophosphate + 10-Formyltetrahydrofolate (R00943, EC 6.3.4.3). Catalysed by formate--tetrahydrofolate ligase: P8S53_13025.
* 10-Formyltetrahydrofolate => 5,10-Methenyltetrahydrofolate. 5,10-Methenyltetrahydrofolate + H2O <=> 10-Formyltetrahydrofolate + H+ (R01655, EC 3.5.4.9). Catalysed by methylenetetrahydrofolate dehydrogenase (NADP+) / methenyltetrahydrofolate cyclohydrolase: folD (P8S53_13015).
* 5,10-Methenyltetrahydrofolate => 5,10-Methylenetetrahydrofolate. 5,10-Methylenetetrahydrofolate + NADP+ <=> 5,10-Methenyltetrahydrofolate + NADPH (R01220, EC 1.5.1.5). Catalysed by methylenetetrahydrofolate dehydrogenase (NADP+) / methenyltetrahydrofolate cyclohydrolase: folD.
* 5,10-Methylenetetrahydrofolate => 5-Methyltetrahydrofolate. 5-Methyltetrahydrofolate + NAD+ <=> 5,10-Methylenetetrahydrofolate + NADH + H+ (R07168, EC 1.5.1.54). Catalysed by methylenetetrahydrofolate reductase (NADH): P8S53_03075, P8S53_07870, metF (P8S53_12075), metF (P8S53_19725).
* 3-Oxopropanoate => Acetyl-CoA. 3-Oxopropanoate + CoA + NAD+ <=> Acetyl-CoA + CO2 + NADH + H+ (R00705, EC 1.2.1.18, 1.2.1.27). Catalysed by malonate-semialdehyde dehydrogenase (acetylating) / methylmalonate-semialdehyde dehydrogenase: P8S53_11270.
* 3-Oxopropanoate => Acetyl-CoA. 3-Oxopropanoate + CoA + NADP+ <=> Acetyl-CoA + CO2 + NADPH + H+ (R00706, EC 1.2.1.18). Catalysed by malonate-semialdehyde dehydrogenase (acetylating) / methylmalonate-semialdehyde dehydrogenase: P8S53_11270.
* Trimethylamine => 2-(Methylthio)ethanesulfonate. Trimethylamine + Coenzyme M <=> 2-(Methylthio)ethanesulfonate + Dimethylamine (R09124, EC 2.1.1.250). Catalysed by trimethylamine---corrinoid protein Co-methyltransferase: P8S53_09265, P8S53_17295.
* 2-Dehydro-3-deoxy-D-gluconate => 2-Dehydro-3-deoxy-6-phospho-D-gluconate. ATP + 2-Dehydro-3-deoxy-D-gluconate <=> ADP + 2-Dehydro-3-deoxy-6-phospho-D-gluconate (R01541, EC 2.7.1.45). Catalysed by 2-dehydro-3-deoxygluconokinase: P8S53_01885.
* Oxaloacetate => Phosphoenolpyruvate. ATP + Oxaloacetate <=> ADP + Phosphoenolpyruvate + CO2 (R00341, EC 4.1.1.49). Catalysed by phosphoenolpyruvate carboxykinase (ATP): P8S53_07515.
* L-Serine => O-Acetyl-L-serine. L-Serine + Acetyl-CoA <=> O-Acetyl-L-serine + CoA (R00586, EC 2.3.1.30). Catalysed by serine O-acetyltransferase: cysE (P8S53_11905).
* D-Ribose 5-phosphate <=> 5-Phospho-alpha-D-ribose 1-diphosphate. ATP + D-Ribose 5-phosphate <=> AMP + 5-Phospho-alpha-D-ribose 1-diphosphate (R01049, EC 2.7.6.1). Catalysed by ribose-phosphate pyrophosphokinase: P8S53_15300.
* 2-Oxoglutarate <=> L-Glutamate. L-Glutamate + NADP+ + H2O <=> 2-Oxoglutarate + Ammonia + NADPH + H+ (R00248, EC 1.4.1.3). Catalysed by glutamate dehydrogenase (NAD(P)+): P8S53_11465.
* (Z)-But-2-ene-1,2,3-tricarboxylate <=> (2S,3R)-3-Hydroxybutane-1,2,3-tricarboxylate. (2S,3R)-3-Hydroxybutane-1,2,3-tricarboxylate <=> (Z)-But-2-ene-1,2,3-tricarboxylate + H2O (R04425, EC 4.2.1.99). Catalysed by aconitate hydratase A / 2-methylisocitrate dehydratase: acnA.
* (S)-Malate <=> Acetyl-CoA + Glyoxylate. (S)-Malate + CoA <=> Acetyl-CoA + H2O + Glyoxylate (R00472, EC 2.3.3.9). Catalysed by malate synthase: P8S53_10250.
* Pyruvate => Acetyl-CoA. Pyruvate + CoA + NAD+ <=> Acetyl-CoA + CO2 + NADH + H+ (R00209, EC 1.2.1.104). Catalysed by pyruvate dehydrogenase E1 component subunit alpha: pdhA (P8S53_08820); pyruvate dehydrogenase E1 component subunit beta: P8S53_08815; pyruvate dehydrogenase E1 component: mdeB (P8S53_18210); dihydrolipoyl dehydrogenase: lpdA; pyruvate dehydrogenase E2 component (dihydrolipoyllysine-residue acetyltransferase): P8S53_08810, P8S53_18215.
* (S)-3-Hydroxybutanoyl-CoA <=> Acetoacetyl-CoA. (S)-3-Hydroxybutanoyl-CoA + NADP+ <=> Acetoacetyl-CoA + NADPH + H+ (R01976, EC 1.1.1.157). Catalysed by 3-hydroxybutyryl-CoA dehydrogenase: P8S53_06000.
* 2-Oxoglutarate => Succinyl-CoA. 2-Oxoglutarate + CoA + NAD+ <=> Succinyl-CoA + CO2 + NADH + H+ (R08549, EC 1.2.1.105). Catalysed by 2-oxoglutarate dehydrogenase E1 component: P8S53_09075; dihydrolipoyl dehydrogenase: lpdA; 2-oxoglutarate dehydrogenase E2 component (dihydrolipoamide succinyltransferase): odhB.
* alpha-D-Glucose 6-phosphate <=> beta-D-Fructose 6-phosphate (R02740, EC 5.3.1.9). Catalysed by glucose-6-phosphate isomerase: pgi.
* L-Serine => Ammonia + Pyruvate. L-Serine <=> Pyruvate + Ammonia (R00220, EC 4.3.1.17, 4.3.1.19). Catalysed by L-serine dehydratase: P8S53_12800; threonine dehydratase: ilvA (P8S53_06655), P8S53_10925.
* Ammonia => Carbamoyl phosphate. ATP + Ammonia + HCO3- <=> ADP + Carbamoyl phosphate + H2O (R00150, EC 2.7.2.2). Catalysed by carbamate kinase: P8S53_19035.
* Formate => CO2. Formate + NAD+ <=> H+ + CO2 + NADH (R00519, EC 1.17.1.9). Catalysed by formate dehydrogenase major subunit: fdhF (P8S53_17330); formate dehydrogenase iron-sulfur subunit: P8S53_17325; formate dehydrogenase subunit delta: P8S53_17340; formate dehydrogenase subunit gamma: P8S53_17320.
* Formaldehyde => Formate. S-Formylglutathione + H2O <=> Formate + Glutathione (R00527, EC 3.1.2.12). Catalysed by S-formylglutathione hydrolase: fghA (P8S53_02320).
* Formaldehyde => Formate. S-(Hydroxymethyl)glutathione + NAD+ <=> S-Formylglutathione + NADH + H+ (R06983, EC 1.1.1.284). Catalysed by S-(hydroxymethyl)glutathione dehydrogenase / alcohol dehydrogenase: P8S53_15085.
* D-Glucono-1,5-lactone => D-Gluconic acid. D-Glucono-1,5-lactone + H2O <=> D-Gluconic acid (R01519, EC 3.1.1.17). Catalysed by gluconolactonase: P8S53_19310.

Name of this pathway: Carbon metabolism - Roseinatronobacter sp. S2
KEGG pathway pbae01200
Class: Pathway map

Carbon metabolism is the most basic aspect of life. This map presents an overall view of central carbon metabolism, where the number of carbons is shown for each compound denoted by a circle, excluding a cofactor (CoA, CoM, THF, or THMPT) that is replaced by an asterisk. The map contains carbon utilization pathways of glycolysis (map00010), pentose phosphate pathway (map00030), and citrate cycle (map00020), and six known carbon fixation pathways (map00710 and map00720) as well as some pathways of methane metabolism (map00680). The six carbon fixation pathways are: (1) reductive pentose phosphate cycle (Calvin cycle) in plants and cyanobacteria that perform oxygenic photosynthesis, (2) reductive citrate cycle in photosynthetic green sulfur bacteria and some chemolithoautotrophs, (3) 3-hydroxypropionate bi-cycle in photosynthetic green nonsulfur bacteria, two variants of 4-hydroxybutyrate pathways in Crenarchaeota called (4) hydroxypropionate-hydroxybutyrate cycle and (5) dicarboxylate-hydroxybutyrate cycle, and (6) reductive acetyl-CoA pathway in methanogenic bacteria.

[Modules complete in this genome]
* Serine biosynthesis, glycerate-3P => serine (M00020)
* Cysteine biosynthesis, serine => cysteine (M00021)
* Citrate cycle, first carbon oxidation, oxaloacetate => 2-oxoglutarate (M00010)
* Citrate cycle, second carbon oxidation, 2-oxoglutarate => oxaloacetate (M00011)
* Glycolysis, core module involving three-carbon compounds (M00002)
* PRPP biosynthesis, ribose-5P => PRPP (M00005)
* Glycolysis (Embden-Meyerhof pathway), glucose => pyruvate (M00001)
* Pentose phosphate pathway, non-oxidative phase, fructose-6P => ribose-5P (M00007)
* Entner-Doudoroff pathway, glucose-6P => glyceraldehyde-3P + pyruvate (M00008)
* Citrate cycle (TCA cycle, Krebs cycle) (M00009)
* Ethylmalonyl pathway (M00373)
* Propanoyl-CoA metabolism, propanoyl-CoA => succinyl-CoA (M00741)
* Glycine cleavage system (M00621)
* Pyruvate oxidation, pyruvate => acetyl-CoA (M00307)
